Pathway: Lysosome - Chryseobacterium sp.
KEGG pathway chra04142
Organism: Chryseobacterium sp. (Prokaryotes > Bacteria > Bacteroidota > Chryseobacterium)
Projected from a reference pathway through KEGG orthologs, so not all of it need apply to this organism.
Only part of this genome's gene assignments is listed here.
Class: Cellular Processes > Transport and catabolism

Lysosomes are membrane-delimited organelles in animal cells serving as the cell's main digestive compartment to which all sorts of macromolecules are delivered for degradation. They contain more than 40 hydrolases in an acidic environment (pH of about 5). After synthesis in the ER, lysosomal enzymes are decorated with mannose-6-phosphate residues, which are recognized by mannose-6-phosphate receptors in the trans-Golgi network. They are packaged into clathrin-coated vesicles and are transported to late endosomes. Substances for digestion are acquired by the lysosomes via a series of processes including endocytosis, phagocytosis, and autophagy.

## Genes
* gldJ (F7R58_03400): gliding motility lipoprotein GldJ [K13444; EC 1.8.3.7]
